Pathway: Basal transcription factors - Paenibacillus sp. E222
KEGG pathway pezz03022
Organism: Paenibacillus sp. E222 (Prokaryotes > Bacteria > Bacilli > Paenibacillus)
Derived from the reference map by orthology, which does not show that the pathway is active here.
Class: Genetic Information Processing > Transcription

[Genes]
- HW560_16160: DEAD/DEAH box helicase [K10843; EC 5.6.2.4]
- HW560_07510: PD-(D/E)XK nuclease family protein [K10844; EC 5.6.2.3]
